Organism: Homo sapiens
Category: Metabolite Pathway / Metabolic

Summary
A triglyceride (TG, triacylglycerol, TAG, or triacylglyceride) is an ester derived from glycerol and three fatty acids. Triglycerides are the main constituents of body fat in humans and other animals, as well as vegetable fat. They are also present in the blood to enable the bidirectional transference of adipose fat and blood glucose from the liver, and are a major component of human skin oils. (Wikipedia) De novo biosynthesis of triglycerides is also known as the phosphatidic acid pathway, and it is mainly associated with the liver and adipose tissue. All membrane-localized enzymes are coloured dark green in the image. First, dihydroxyacetone phosphate (or glycerone phosphate) from glycolysis is used by the cytosolic enzyme glycerol-3-phosphate dehydrogenase [NAD(+)] to synthesize sn-glycerol 3-phosphate. Second, the mitochondrial outer membrane enzyme glycerol-3-phosphate acyltransferase esterifies an acyl-group to the sn-1 position of sn-glycerol 3-phosphate to form 1-acyl-sn-glycerol 3-phosphate (lysophosphatidic acid or LPA). The next three steps are localized to the endoplasmic reticulum membrane. The enzyme 1-acyl-sn-glycerol-3-phosphate acyltransferase converts LPA into phosphatidic acid (1,2-diacyl-sn-glycerol 3-phosphate) by esterifying an acyl-group to the sn-2 position of the glycerol backbone. Next, magnesium-dependent phosphatidate phosphatase catalyzes the conversion of phosphatidic acid into diacylglycerol. Last, the enzyme diacylglycerol O-acyltransferase synthesizes triacylglycerol from diacylglycerol and a fatty acyl-CoA.

Reactions and transport
1. NADH + Dihydroxyacetone phosphate + Hydrogen Ion => NAD + Glycerol 3-phosphate; enzyme: Glycerol-3-phosphate dehydrogenase [NAD(+)], cytoplasmic (GPD1)
2. Isodocosanoyl-CoA + Glycerol 3-phosphate => Coenzyme A + LPA(i-22:0/0:0); enzyme: Glycerol-3-phosphate acyltransferase 1, mitochondrial (GPAM)
3. LPA(i-22:0/0:0) + Lauroyl-CoA => Coenzyme A + PA(i-22:0/12:0); enzyme: 1-acyl-sn-glycerol-3-phosphate acyltransferase alpha (AGPAT1)
4. Water + PA(i-22:0/12:0) => DG(i-22:0/12:0/0:0) + Phosphate; enzyme: Phosphatidate phosphatase LPIN1 (LPIN1)
5. Isododecanoyl-CoA + DG(i-22:0/12:0/0:0) => Coenzyme A + TG(i-22:0/12:0/i-12:0); enzyme: Diacylglycerol O-acyltransferase 1 (DGAT1)

Linked pathways
Glycolysis via Dihydroxyacetone phosphate

Proteins
Glycerol-3-phosphate acyltransferase 1, mitochondrial (GPAM, Q9HCL2); Glycerol-3-phosphate dehydrogenase [NAD(+)], cytoplasmic (GPD1, P21695); 1-acyl-sn-glycerol-3-phosphate acyltransferase alpha (AGPAT1, Q99943); Diacylglycerol O-acyltransferase 1 (DGAT1, O75907); Phosphatidate phosphatase LPIN1 (LPIN1, Q14693)

Metabolites
Coenzyme A; DG(i-22:0/12:0/0:0); Dihydroxyacetone phosphate; Glycerol 3-phosphate; Hydrogen Ion; Isodocosanoyl-CoA; Isododecanoyl-CoA; LPA(i-22:0/0:0); Lauroyl-CoA; NAD; NADH; PA(i-22:0/12:0); Phosphate; TG(i-22:0/12:0/i-12:0); Water

References
PMID 18238778, PMID 21873652, PMID 16214399, PMID 8944226, PMID 24549054, PMID 7772607, PMID 14702039, PMID 17974005

Pathway: De Novo Triacylglycerol Biosynthesis TG(i-22:0/12:0/i-12:0) (SMP0041626, PW042530)